Cardiolipin Biosynthesis CL(12:0/i-12:0/i-18:0/21:0) (SMP0619942)

Organism: Rattus norvegicus
Category: Metabolite Pathway / Metabolic
Propagated by homology from SMP0193069

Description
Cardiolipin (CL) is an important component of the inner mitochondrial membrane where it constitutes about 20% of the total lipid composition. It is essential for the optimal function of numerous enzymes that are involved in mitochondrial energy metabolism (Wikipedia). Cardiolipin biosynthesis occurs mainly in the mitochondria, but there also exists an alternative synthesis route for CDP-diacylglycerol that takes place in the endoplasmic reticulum. This second route may supplement this pathway. All membrane-localized enzymes are coloured dark green in the image. First, dihydroxyacetone phosphate (or glycerone phosphate) from glycolysis is used by the cytosolic enzyme glycerol-3-phosphate dehydrogenase [NAD(+)] to synthesize sn-glycerol 3-phosphate. Second, the mitochondrial outer membrane enzyme glycerol-3-phosphate acyltransferase esterifies an acyl-group to the sn-1 position of sn-glycerol 3-phosphate to form 1-acyl-sn-glycerol 3-phosphate (lysophosphatidic acid or LPA). Third, the enzyme 1-acyl-sn-glycerol-3-phosphate acyltransferase converts LPA into phosphatidic acid (PA or 1,2-diacyl-sn-glycerol 3-phosphate) by esterifying an acyl-group to the sn-2 position of the glycerol backbone. PA is then transferred to the inner mitochondrial membrane to continue cardiolipin synthesis. Fourth, magnesium-dependent phosphatidate cytidylyltransferase catalyzes the conversion of PA into CDP-diacylglycerol. Fifth, CDP-diacylglycerol--glycerol-3-phosphate 3-phosphatidyltransferase synthesizes phosphatidylglycerophosphate (PGP). Sixth, phosphatidylglycerophosphatase and protein-tyrosine phosphatase dephosphorylates PGP to form phosphatidylglycerol (PG). Last, cardiolipin synthase catalyzes the synthesis of cardiolipin by transferring a phosphatidyl group from a second CDP-diacylglycerol to PG. It requires a divalent metal cation cofactor.

References
PMID 15057822, PMID 22673903, PMID 15489334, PMID 15632090